Phycisphaera-mikurensis (paromita98/RECONSTRUCTION-OF-GENOME-SCALE-METABOLIC-MODEL): 1,3-dichlorobenzene degradation
Organism: Phycisphaera mikurensis
4 reactions.

1. rxn04646 (rxn04646_c0), EC 1.14.12.26
   H+ + O2 + NADH + Trichlorobenzene A -> NAD + 3,4,6-Trichloro-cis-1,2-dihydroxycyclohexa-3,5-diene  (cytosol)

2. rxn04671 (rxn04671_c0), EC 1.14.12.26
   H+ + O2 + NADH + Chlorobenzene -> NAD + 3-Chloro-cis-1,2-dihydroxycyclohexa-3,5-diene  (cytosol)

3. RXN-9853 (rxn25893_c0), EC 1.14.12.26
   H+ + O2 + NADH + 1,3-Dichlorobenzene -> NAD + (1R,2S)-3,5-dichlorocyclohexa-3,5-diene-1,2-diol  (cytosol)

4. RXN-9878 (rxn25906_c0), EC 1.14.12.26
   H+ + O2 + NADH + o-Dichlorobenzene -> NAD + (1R,2S)-3,4-dichlorocyclohexa-3,5-diene-1,2-diol  (cytosol)